59310.0 (lanl/friendlyNets): Pyruvate metabolism
Organism: Streptococcus macedonicus
4 reactions and 4 genes.
The model file names no subsystems; reactions are grouped by the subsystem or pathway that their identifiers have in BiGG, VMH, KEGG or MetaCyc, so a group may be only a fragment of its pathway.

1. phosphate:oxaloacetate carboxy-lyase (adding phosphate;phosphoenolpyruvate-forming), EC 4.1.1.31
   Phosphate + Oxaloacetate + H+ <=> H2O + CO2 + Phosphoenolpyruvate  (cytosol)
   Genes: ppc

2. (S)-malate:NAD+ oxidoreductase (decarboxylating), EC 1.1.1.38, 1.1.1.39
   L-Malate + NAD => NADH + CO2 + Pyruvate  (cytosol)
   Genes: WP_014295332.1

3. Acetyl phosphate phosphohydrolase, EC 3.6.1.7
   H2O + Acetylphosphate => Phosphate + Acetate + H+  (cytosol)
   Genes: PY824_RS09120

4. Acetyl-CoA:formate C-acetyltransferase, EC 2.3.1.54
   Acetyl-CoA + Formate => CoA + Pyruvate  (cytosol)
   Genes: WP_058621388.1